One subsystem of PR_SR_Cellulose (itsamit/BovineGut), a genome-scale metabolic model of an organism or community that the file does not name: 9 reactions and 9 genes.
The model file names no subsystems; reactions are grouped by the subsystem or pathway that their identifiers have in BiGG, VMH, KEGG or MetaCyc, so a group may be only a fragment of its pathway.

reaction | equation | compartment | EC | gene rule | PMID
ATP:1D-myo-inositol-1,3,4-trisphosphate 5-phosphotransferase | Inositol 1,3,4-trisphosphate + ATP <-> Inositol 1,3,4,5-tetrakisphosphate + ADP | c0sr | 2.7.1.134, 2.7.1.159 | fig|6666666.1104745.peg.193 or fig|6666666.1104745.peg.1081 | -
ATP:1D-myo-inositol-1,4,5-trisphosphate 3-phosphotransferase | Ins(1,4,5)P3 + ATP <-> ADP + Inositol 1,3,4,5-tetrakisphosphate | c0sr | 2.7.1.127 | fig|6666666.1104745.peg.2172 | -
ATP:1D-myo-inositol-1,3,4-trisphosphate 6-phosphotransferase | ATP + Inositol 1,3,4-trisphosphate <-> Inositol 1,3,4,6-tetrakisphosphate + ADP | c0sr | 2.7.1.159 | fig|6666666.1104745.peg.193 or fig|6666666.1104745.peg.1081 | -
3D 3 54 Trihydroxycyclohexane 1 2 dione acylhydrolase decyclizing | DKDI + H2O -> 5-Deoxy glucuronic acid + H+ | c0sr | 3.7.1.-, 3.7.1.22 | fig|6666666.1104745.peg.1707 | -
1D myo Inositol 1 phosphate phosphohydrolase | Inositol 1-phosphate + H2O -> L-Inositol + Phosphate | c0pr | 3.1.3.25 | fig|6666666.670881.peg.1212 | -
myo inositol hexakisphosphate 4 phosphohydrolase | Phytate + H2O <-> Inositol 1,2,3,5,6-pentakisphosphate + Phosphate + H+ | c0pr | 3.1.3.26, 3.1.3.62 | fig|6666666.670881.peg.2102 or fig|6666666.670881.peg.2660 | -
1D myo Inositol 4 phosphate phosphohydrolase | Inositol 4-phosphate + H2O -> Phosphate + L-Inositol | c0pr | 3.1.3.25 | fig|6666666.670881.peg.1212 | -
ATP:1D-myo-inositol-1,4,5-trisphosphate 3-phosphotransferase | Ins(1,4,5)P3 + ATP <-> Inositol 1,3,4,5-tetrakisphosphate + ADP | c0pr | 2.7.1.127 | fig|6666666.670881.peg.309 | -
3D 3 54 Trihydroxycyclohexane 1 2 dione acylhydrolase decyclizing | DKDI + H2O -> 5-Deoxy glucuronic acid + H+ | c0pr | 3.7.1.-, 3.7.1.22 | fig|6666666.670881.peg.1149 | -

Genes: fig|6666666.1104745.peg.193, fig|6666666.1104745.peg.1081, fig|6666666.1104745.peg.2172, fig|6666666.1104745.peg.1707, fig|6666666.670881.peg.1212, fig|6666666.670881.peg.2102, fig|6666666.670881.peg.2660, fig|6666666.670881.peg.309, fig|6666666.670881.peg.1149

Subsystem: Inositol phosphate metabolism